# Biosynthesis of secondary metabolites - Cupriavidus pinatubonensis JMP134 (part 3 of 3)
KEGG pathway reu01110
Organism: Cupriavidus pinatubonensis JMP134 (Prokaryotes > Bacteria > Betaproteobacteria > Cupriavidus)
Genes are placed on KEGG's reference pathway by orthology. The organism may not use every step.

## Further reactions
- N-Acetyl-L-glutamate 5-semialdehyde <=> N-Acetyl-L-glutamate 5-phosphate. N-Acetyl-L-glutamate 5-semialdehyde + Orthophosphate + NADP+ <=> N-Acetyl-L-glutamate 5-phosphate + NADPH + H+ (R03443, EC 1.2.1.38). Catalysed by N-acetyl-gamma-glutamyl-phosphate reductase: Reut_A0193, Reut_B4603.
- S-Adenosylmethioninamine + Putrescine <=> Spermidine. S-Adenosylmethioninamine + Putrescine <=> 5'-Methylthioadenosine + Spermidine (R01920, EC 2.5.1.16). Catalysed by spermidine synthase: Reut_A2892, Reut_A3304, Reut_B5699.
- L-Ornithine <=> L-Proline. L-Ornithine <=> L-Proline + Ammonia (R00671, EC 4.3.1.12). Catalysed by ornithine cyclodeaminase: Reut_A2671.
- sn-Glycerol 3-phosphate <=> Glycerone phosphate. sn-Glycerol 3-phosphate + NAD+ <=> Glycerone phosphate + NADH + H+ (R00842, EC 1.1.1.94). Catalysed by glycerol-3-phosphate dehydrogenase (NAD(P)+): Reut_A0308.
- sn-Glycerol 3-phosphate <=> Glycerone phosphate. sn-Glycerol 3-phosphate + NADP+ <=> Glycerone phosphate + NADPH + H+ (R00844, EC 1.1.1.94). Catalysed by glycerol-3-phosphate dehydrogenase (NAD(P)+): Reut_A0308.
- sn-Glycerol 3-phosphate <=> Glycerone phosphate. sn-Glycerol 3-phosphate + FAD <=> Glycerone phosphate + FADH2 (R00848, EC 1.1.5.3). Catalysed by glycerol-3-phosphate dehydrogenase: Reut_A2214.
- sn-Glycerol 3-phosphate <=> 1-Acyl-sn-glycerol 3-phosphate. Acyl phosphate + sn-Glycerol 3-phosphate <=> 1-Acyl-sn-glycerol 3-phosphate + Orthophosphate (R12241, EC 2.3.1.275). Catalysed by acyl phosphate:glycerol-3-phosphate acyltransferase: Reut_A0575.
- D-Ribulose 5-phosphate <=> D-Xylulose 5-phosphate (R01529, EC 5.1.3.1). Catalysed by ribulose-phosphate 3-epimerase: Reut_A3021.
- 2-Polyprenyl-6-methoxyphenol <=> 2-Polyprenyl-6-methoxy-1,4-benzoquinone. 2-Polyprenyl-6-methoxyphenol + Oxygen <=> 2-Polyprenyl-6-methoxy-1,4-benzoquinone + H2O (R08773, EC 1.14.13.-). Catalysed by 2-octaprenyl-6-methoxyphenol hydroxylase: Reut_A0490.
- 2-Polyprenyl-6-methoxy-1,4-benzoquinone <=> 2-Polyprenyl-3-methyl-6-methoxy-1,4-benzoquinone. 2-Polyprenyl-6-methoxy-1,4-benzoquinone + S-Adenosyl-L-methionine <=> 2-Polyprenyl-3-methyl-6-methoxy-1,4-benzoquinone + S-Adenosyl-L-homocysteine (R08774). Catalysed by demethylmenaquinone methyltransferase / 2-methoxy-6-polyprenyl-1,4-benzoquinol methylase: Reut_A0431.
- 2-Polyprenyl-3-methyl-6-methoxy-1,4-benzoquinone <=> 2-Polyprenyl-3-methyl-5-hydroxy-6-methoxy-1,4-benzoquinone. 2-Polyprenyl-3-methyl-6-methoxy-1,4-benzoquinone + Reduced acceptor + Oxygen <=> 2-Polyprenyl-3-methyl-5-hydroxy-6-methoxy-1,4-benzoquinone + Acceptor + H2O (R08775, EC 1.14.13.-). Catalysed by 3-demethoxyubiquinol 3-hydroxylase: Reut_A2989.
- D-Fructose 1,6-bisphosphate <=> Glycerone phosphate + D-Glyceraldehyde 3-phosphate (R01068, EC 4.1.2.13). Catalysed by fructose-bisphosphate aldolase, class I: Reut_B4512; fructose-bisphosphate aldolase, class II: Reut_A0557.
- D-Glyceraldehyde 3-phosphate <=> Glycerone phosphate (R01015, EC 5.3.1.1). Catalysed by triosephosphate isomerase (TIM): Reut_A0959.
- D-Glyceraldehyde 3-phosphate <=> 3-Phospho-D-glyceroyl phosphate. D-Glyceraldehyde 3-phosphate + Orthophosphate + NAD+ <=> 3-Phospho-D-glyceroyl phosphate + NADH + H+ (R01061, EC 1.2.1.12). Catalysed by glyceraldehyde 3-phosphate dehydrogenase (phosphorylating): Reut_A2840, Reut_B4995.
- D-Glyceraldehyde 3-phosphate + D-Fructose 6-phosphate <=> D-Erythrose 4-phosphate + D-Xylulose 5-phosphate. D-Fructose 6-phosphate + D-Glyceraldehyde 3-phosphate <=> D-Erythrose 4-phosphate + D-Xylulose 5-phosphate (R01067, EC 2.2.1.1). Catalysed by transketolase: Reut_A2841, Reut_B4777, Reut_B4778.
- D-Glyceraldehyde 3-phosphate + Sedoheptulose 7-phosphate <=> D-Xylulose 5-phosphate + D-Ribose 5-phosphate. Sedoheptulose 7-phosphate + D-Glyceraldehyde 3-phosphate <=> D-Ribose 5-phosphate + D-Xylulose 5-phosphate (R01641, EC 2.2.1.1). Catalysed by transketolase: Reut_A2841, Reut_B4777, Reut_B4778.
- D-Ribose 5-phosphate <=> 5-Phospho-alpha-D-ribose 1-diphosphate. ATP + D-Ribose 5-phosphate <=> AMP + 5-Phospho-alpha-D-ribose 1-diphosphate (R01049, EC 2.7.6.1). Catalysed by ribose-phosphate pyrophosphokinase: Reut_A0342.
- D-Ribose 5-phosphate <=> D-Ribulose 5-phosphate (R01056, EC 5.3.1.6). Catalysed by ribose 5-phosphate isomerase A: Reut_A2068.
- D-Glyceraldehyde 3-phosphate + Sedoheptulose 7-phosphate <=> D-Erythrose 4-phosphate + D-Fructose 6-phosphate. Sedoheptulose 7-phosphate + D-Glyceraldehyde 3-phosphate <=> D-Erythrose 4-phosphate + D-Fructose 6-phosphate (R08575, EC 2.2.1.2). Catalysed by transaldolase: Reut_A2069.
- D-Fructose 6-phosphate <=> D-Fructose 1,6-bisphosphate. D-Fructose 1,6-bisphosphate + H2O <=> D-Fructose 6-phosphate + Orthophosphate (R00762, EC 3.1.3.11). Catalysed by fructose-1,6-bisphosphatase I: Reut_A2444.
- L-2-Aminoadipate <=> 2-Oxoadipate. L-2-Aminoadipate + 2-Oxoglutarate <=> 2-Oxoadipate + L-Glutamate (R01939, EC 2.6.1.39). Catalysed by 2-aminoadipate transaminase: Reut_A2350.
- 2-Oxoadipate <=> Glutaryl-CoA. 2-Oxoadipate + CoA + NAD+ <=> Glutaryl-CoA + CO2 + NADH + H+ (R01933, EC 1.2.1.-). Catalysed by dihydrolipoyl dehydrogenase: Reut_A1306, Reut_A2045, Reut_B4451; 2-oxoglutarate dehydrogenase E2 component (dihydrolipoamide succinyltransferase): Reut_A2046.
- Glutaryl-CoA <=> Crotonoyl-CoA. Glutaryl-CoA + Electron-transferring flavoprotein <=> Crotonoyl-CoA + Reduced electron-transferring flavoprotein + CO2 (R02488, EC 1.3.8.6). Catalysed by glutaryl-CoA dehydrogenase: Reut_A0805.
- Indole <=> L-Tryptophan. L-Serine + Indole <=> L-Tryptophan + H2O (R00674, EC 4.2.1.20). Catalysed by tryptophan synthase alpha chain: Reut_A2304; tryptophan synthase beta chain: Reut_A2306.
- S-Adenosyl-L-methionine <=> S-Adenosylmethioninamine. S-Adenosyl-L-methionine + H+ <=> S-Adenosylmethioninamine + CO2 (R00178, EC 4.1.1.50). Catalysed by S-adenosylmethionine decarboxylase: Reut_A3300.
- L-Arginine <=> Urea + L-Ornithine. L-Arginine + H2O <=> L-Ornithine + Urea (R00551, EC 3.5.3.1). Catalysed by arginase: Reut_B4054.
- Urea <=> Urea-1-carboxylate. ATP + Urea + HCO3- <=> ADP + Orthophosphate + Urea-1-carboxylate (R00774, EC 6.3.4.6). Catalysed by urea/guanidine carboxylase: Reut_B4883.
- Urea-1-carboxylate <=> CO2. Urea-1-carboxylate + H2O <=> 2 CO2 + 2 Ammonia (R00005, EC 3.5.1.54). Catalysed by allophanate hydrolase: Reut_B4882.
- L-Arginine <=> Agmatine. L-Arginine <=> Agmatine + CO2 (R00566, EC 4.1.1.19). Catalysed by arginine decarboxylase: Reut_A0689.
- Propanoyl-CoA <=> (S)-Methylmalonyl-CoA. ATP + Propanoyl-CoA + HCO3- <=> ADP + Orthophosphate + (S)-Methylmalonyl-CoA (R01859, EC 6.4.1.3). Catalysed by acetyl-CoA/propionyl-CoA/long-chain acyl-CoA carboxylase, biotin carboxylase, biotin carboxyl carrier protein: Reut_A2451.
- Prephenate <=> 3-(4-Hydroxyphenyl)pyruvate. Prephenate + NAD+ <=> 3-(4-Hydroxyphenyl)pyruvate + CO2 + NADH + H+ (R01728, EC 1.3.1.12). Catalysed by prephenate dehydrogenase: Reut_A2573.
- Isocitrate <=> Oxalosuccinate. Isocitrate + NADP+ <=> Oxalosuccinate + NADPH + H+ (R01899, EC 1.1.1.42). Catalysed by isocitrate dehydrogenase: Reut_A2756, Reut_B4201.
- Oxalosuccinate <=> 2-Oxoglutarate. Oxalosuccinate <=> 2-Oxoglutarate + CO2 (R00268, EC 1.1.1.42). Catalysed by isocitrate dehydrogenase: Reut_A2756, Reut_B4201.
- (S)-Malate <=> Fumarate. (S)-Malate <=> Fumarate + H2O (R01082, EC 4.2.1.2). Catalysed by fumarate hydratase, class I: Reut_A2232; fumarate hydratase, class II: Reut_B5517.
- D-Glucose 1-phosphate <=> alpha-D-Glucose 6-phosphate (R00959, EC 5.4.2.2). Catalysed by phosphomannomutase / phosphoglucomutase: Reut_A0745.
- alpha-D-Glucose 6-phosphate <=> beta-D-Glucose 6-phosphate (R02739, EC 5.3.1.9). Catalysed by glucose-6-phosphate isomerase: Reut_A1386, Reut_A1649.
- beta-D-Glucose 6-phosphate <=> D-Glucono-1,5-lactone 6-phosphate. beta-D-Glucose 6-phosphate + NADP+ <=> D-Glucono-1,5-lactone 6-phosphate + NADPH + H+ (R02736, EC 1.1.1.363, 1.1.1.49). Catalysed by glucose-6-phosphate 1-dehydrogenase: Reut_A1650, Reut_B5329.
- D-Glucono-1,5-lactone 6-phosphate <=> 6-Phospho-D-gluconate. D-Glucono-1,5-lactone 6-phosphate + H2O <=> 6-Phospho-D-gluconate (R02035, EC 3.1.1.31). Catalysed by 6-phosphogluconolactonase: Reut_B4086, Reut_B5328.
- beta-D-Glucose 6-phosphate <=> D-Glucono-1,5-lactone 6-phosphate. beta-D-Glucose 6-phosphate + NAD+ <=> D-Glucono-1,5-lactone 6-phosphate + NADH + H+ (R10907, EC 1.1.1.363). Catalysed by glucose-6-phosphate 1-dehydrogenase: Reut_A1650, Reut_B5329.
- alpha-D-Glucose 6-phosphate <=> beta-D-Fructose 6-phosphate (R02740, EC 5.3.1.9). Catalysed by glucose-6-phosphate isomerase: Reut_A1386, Reut_A1649.
- alpha-D-Glucose 6-phosphate <=> D-Fructose 6-phosphate (R13199, EC 5.3.1.9). Catalysed by glucose-6-phosphate isomerase: Reut_A1386, Reut_A1649.
- D-Glucose 1-phosphate <=> D-Glucose 6-phosphate (R08639, EC 5.4.2.2). Catalysed by phosphomannomutase / phosphoglucomutase: Reut_A0745.
- D-Glucose 6-phosphate <=> D-Glucose. ATP + D-Glucose <=> ADP + D-Glucose 6-phosphate (R00299, EC 2.7.1.2). Catalysed by glucokinase: Reut_B5327.
- D-Glucono-1,5-lactone <=> D-Gluconic acid. D-Glucono-1,5-lactone + H2O <=> D-Gluconic acid (R01519, EC 3.1.1.17). Catalysed by gluconolactonase: Reut_B4613.
- D-Gluconic acid <=> 6-Phospho-D-gluconate. ATP + D-Gluconic acid <=> ADP + 6-Phospho-D-gluconate (R01737, EC 2.7.1.12). Catalysed by gluconokinase: Reut_A1082.
- D-Glucose 6-phosphate <=> D-Fructose 6-phosphate (R00771, EC 5.3.1.9). Catalysed by glucose-6-phosphate isomerase: Reut_A1386, Reut_A1649.
- 1D-myo-Inositol 3-phosphate <=> myo-Inositol. 1D-myo-Inositol 3-phosphate + H2O <=> myo-Inositol + Orthophosphate (R01187, EC 3.1.3.25). Catalysed by myo-inositol-1(or 4)-monophosphatase: Reut_A1115.
- Starch <=> D-Glucose 1-phosphate. Starch + Orthophosphate <=> Amylose + D-Glucose 1-phosphate (R02111, EC 2.4.1.1). Catalysed by glycogen phosphorylase: Reut_B4232; 4-alpha-glucanotransferase: Reut_B4231.
- Starch <=> Maltose + Dextrin. Starch <=> Dextrin + Maltose (R02112, EC 3.2.1.1). Catalysed by maltose alpha-D-glucosyltransferase / alpha-amylase: Reut_B4228.
- Maltodextrin <=> Maltose. Maltodextrin + H2O <=> Maltose (R11262, EC 3.2.1.1). Catalysed by maltose alpha-D-glucosyltransferase / alpha-amylase: Reut_B4228.
- L-Homoserine <=> O-Succinyl-L-homoserine. Succinyl-CoA + L-Homoserine <=> CoA + O-Succinyl-L-homoserine (R01777, EC 2.3.1.46). Catalysed by homoserine O-acetyltransferase/O-succinyltransferase: Reut_A0186.
- Succinate <=> Succinyl-CoA. ATP + Succinate + CoA <=> ADP + Orthophosphate + Succinyl-CoA (R00405, EC 6.2.1.5). Catalysed by succinyl-CoA synthetase alpha subunit: Reut_A0531; succinyl-CoA synthetase beta subunit: Reut_A0530.
- Succinate <=> Fumarate. Quinone + Succinate <=> Hydroquinone + Fumarate (R02164, EC 1.3.5.1). Catalysed by succinate dehydrogenase flavoprotein subunit: Reut_A2323; succinate dehydrogenase iron-sulfur subunit: Reut_A2322; succinate dehydrogenase cytochrome b subunit: Reut_A2325; succinate dehydrogenase membrane anchor subunit: Reut_A2324.
- Succinate <=> Succinyl-CoA. Succinyl-CoA + Acetate <=> Acetyl-CoA + Succinate (R10343, EC 2.8.3.18). Catalysed by succinyl-CoA:acetate CoA-transferase: Reut_A1290.
- L-Threonine <=> Glycine. L-Threonine <=> Glycine + Acetaldehyde (R00751, EC 4.1.2.48). Catalysed by threonine aldolase: Reut_A0859.
- L-Threonine <=> 2-Oxobutanoate. L-Threonine <=> 2-Oxobutanoate + Ammonia (R00996, EC 4.3.1.19). Catalysed by threonine dehydratase: Reut_A0413, Reut_B4909; L-serine/L-threonine ammonia-lyase: Reut_C6117.
- beta-Citronellol <=> (R)-(+)-Citronellal. beta-Citronellol + NAD+ <=> (R)-(+)-Citronellal + NADH + H+ (R10125, EC 1.1.1.-). Catalysed by citronellol/citronellal dehydrogenase: Reut_B5205.
- Penicillin <=> 6-Aminopenicillanate. Penicillin + H2O <=> Carboxylate + 6-Aminopenicillanate (R02170, EC 3.5.1.11). Catalysed by penicillin G amidase: Reut_A1841.
- Penicillin <=> Penicilloic acid. Penicillin + H2O <=> Penicilloic acid (R06363, EC 3.5.2.6). Catalysed by beta-lactamase class A: Reut_A1684.
- Fe-coproporphyrin III <=> Coproporphyrin III. Fe-coproporphyrin III + 2 H+ <=> Coproporphyrin III + Fe2+ (R11329, EC 4.99.1.9). Catalysed by protoporphyrin/coproporphyrin ferrochelatase: Reut_A1037.
- Aminofructose 6-phosphate <=> Iminoerythrose 4-phosphate. Aminofructose 6-phosphate + D-Ribose 5-phosphate <=> Iminoerythrose 4-phosphate + Sedoheptulose 7-phosphate (R06590, EC 2.2.1.1). Catalysed by transketolase: Reut_A2841, Reut_B4777, Reut_B4778.
- AMP <=> ADP. ATP + AMP <=> 2 ADP (R00127, EC 2.7.4.3). Catalysed by adenylate kinase: Reut_A0590.
- IMP <=> 1-(5'-Phosphoribosyl)-5-formamido-4-imidazolecarboxamide. IMP + H2O <=> 1-(5'-Phosphoribosyl)-5-formamido-4-imidazolecarboxamide (R01127, EC 3.5.4.10). Catalysed by phosphoribosylaminoimidazolecarboxamide formyltransferase / IMP cyclohydrolase: Reut_A0487.
- IMP <=> Xanthosine 5'-phosphate. IMP + NAD+ + H2O <=> Xanthosine 5'-phosphate + NADH + H+ (R01130, EC 1.1.1.205). Catalysed by IMP dehydrogenase: Reut_A1856.
- Xanthosine 5'-phosphate <=> Xanthine. Xanthosine 5'-phosphate + Diphosphate <=> Xanthine + 5-Phospho-alpha-D-ribose 1-diphosphate (R02142, EC 2.4.2.8). Catalysed by hypoxanthine phosphoribosyltransferase: Reut_A2948.
- Xanthosine 5'-phosphate <=> Xanthosine. Xanthosine 5'-phosphate + H2O <=> Xanthosine + Orthophosphate (R02719, EC 3.1.3.5). Catalysed by 5'/3'-nucleotidase: Reut_A2098.
- Xanthosine <=> Xanthine. Xanthosine + Orthophosphate <=> Xanthine + alpha-D-Ribose 1-phosphate (R02297, EC 2.4.2.1). Catalysed by purine-nucleoside phosphorylase: Reut_A1163; purine/pyrimidine-nucleoside phosphorylase: Reut_A2762.
- L-Asparagine <=> L-Aspartate. L-Asparagine + H2O <=> L-Aspartate + Ammonia (R00485, EC 3.5.1.1, 3.5.1.38). Catalysed by L-asparaginase: Reut_A2007; glutamin-(asparagin-)ase: Reut_A1812; L-asparaginase / beta-aspartyl-peptidase: Reut_A1928.
- Sulfate <=> Adenylyl sulfate. ATP + Sulfate <=> Diphosphate + Adenylyl sulfate (R00529, EC 2.7.7.4). Catalysed by bifunctional enzyme CysN/CysC: Reut_A1530; sulfate adenylyltransferase subunit 1: Reut_A2692; sulfate adenylyltransferase subunit 2: Reut_A1531, Reut_A2693.
- L-Asparagine <=> L-Aspartate. ATP + L-Aspartate + L-Glutamine + H2O <=> AMP + Diphosphate + L-Asparagine + L-Glutamate (R00578, EC 6.3.5.4). Catalysed by asparagine synthase (glutamine-hydrolysing): Reut_B5373.
- N-Acetylornithine <=> L-Ornithine. N-Acetylornithine + H2O <=> Acetate + L-Ornithine (R00669, EC 3.5.1.16). Catalysed by acetylornithine deacetylase: Reut_A1359.
- Ethanol <=> Acetaldehyde. Ethanol + NAD+ <=> Acetaldehyde + NADH + H+ (R00754, EC 1.1.1.1). Catalysed by S-(hydroxymethyl)glutathione dehydrogenase / alcohol dehydrogenase: Reut_B4000, Reut_B4833, Reut_B5201; alcohol dehydrogenase, propanol-preferring: Reut_B3677, Reut_B4710, Reut_C6082.
- 5-Phosphoribosylamine <=> 5-Phospho-alpha-D-ribose 1-diphosphate. 5-Phosphoribosylamine + Diphosphate + L-Glutamate <=> L-Glutamine + 5-Phospho-alpha-D-ribose 1-diphosphate + H2O (R01072, EC 2.4.2.14). Catalysed by amidophosphoribosyltransferase: Reut_A2299.
- L-Leucine <=> 4-Methyl-2-oxopentanoate. L-Leucine + H2O + NAD+ <=> 4-Methyl-2-oxopentanoate + Ammonia + NADH + H+ (R01088, EC 1.4.1.9). Catalysed by leucine dehydrogenase: Reut_B5816, Reut_C6219.
- L-Leucine <=> 4-Methyl-2-oxopentanoate. L-Leucine + 2-Oxoglutarate <=> 4-Methyl-2-oxopentanoate + L-Glutamate (R01090, EC 2.6.1.42). Catalysed by branched-chain amino acid aminotransferase: Reut_B4282.
- Butanoyl-CoA <=> Crotonoyl-CoA. Butanoyl-CoA + FAD <=> FADH2 + Crotonoyl-CoA (R01175, EC 1.3.8.1, 1.3.8.7). Catalysed by butyryl-CoA dehydrogenase: Reut_A0140; acyl-CoA dehydrogenase: Reut_A1002, Reut_B3515, Reut_B3542, Reut_B3556, Reut_B4154, Reut_B4519, Reut_B4562, Reut_B4628, Reut_B5206, Reut_B5285, Reut_B5288, Reut_B5361, Reut_C6297, Reut_C6366.
- Phenyllactate <=> Phenylpyruvate. Phenyllactate + NAD+ <=> Phenylpyruvate + NADH + H+ (R01370, EC 1.1.1.237). Catalysed by hydroxycarboxylate dehydrogenase B: Reut_A1498.
- Phenyllactate <=> Phenylpyruvate. Phenyllactate + NADP+ <=> Phenylpyruvate + NADPH + H+ (R01371, EC 1.1.1.237). Catalysed by hydroxycarboxylate dehydrogenase B: Reut_A1498.
- beta-D-Glucose <=> beta-D-Glucose 6-phosphate. ATP + beta-D-Glucose <=> ADP + beta-D-Glucose 6-phosphate (R01600, EC 2.7.1.2). Catalysed by glucokinase: Reut_B5327.
- Apo-[acyl-carrier protein] <=> Acyl-carrier protein. CoA + Apo-[acyl-carrier protein] <=> Adenosine 3',5'-bisphosphate + Acyl-carrier protein (R01625, EC 2.7.8.7). Catalysed by holo-[acyl-carrier protein] synthase: Reut_A2248.
- alpha-D-Glucose <=> alpha-D-Glucose 6-phosphate. ATP + alpha-D-Glucose <=> ADP + alpha-D-Glucose 6-phosphate (R01786, EC 2.7.1.2). Catalysed by glucokinase: Reut_B5327.
- N-Acetylornithine <=> N-Acetyl-L-glutamate 5-semialdehyde. N-Acetylornithine + 2-Oxoglutarate <=> N-Acetyl-L-glutamate 5-semialdehyde + L-Glutamate (R02283, EC 2.6.1.11). Catalysed by acetylornithine/N-succinyldiaminopimelate aminotransferase: Reut_A2723.
- (R,R)-Butane-2,3-diol <=> (R)-Acetoin. (R,R)-Butane-2,3-diol + NAD+ <=> (R)-Acetoin + NADH + H+ (R02946, EC 1.1.1.4). Catalysed by (R,R)-butanediol dehydrogenase / meso-butanediol dehydrogenase / diacetyl reductase: Reut_A1825.
- (S)-3-Hydroxybutanoyl-CoA <=> Crotonoyl-CoA. (S)-3-Hydroxybutanoyl-CoA <=> Crotonoyl-CoA + H2O (R03026, EC 4.2.1.150, 4.2.1.17). Catalysed by enoyl-CoA hydratase: Reut_A3010; short-chain-enoyl-CoA hydratase: Reut_A1906, Reut_C6106.
- (S)-2-Methylbutanoyl-CoA <=> 2-Methylbut-2-enoyl-CoA. (S)-2-Methylbutanoyl-CoA + Acceptor <=> 2-Methylbut-2-enoyl-CoA + Reduced acceptor (R03172, EC 1.3.8.1, 1.3.8.5, 1.3.8.7). Catalysed by butyryl-CoA dehydrogenase: Reut_A0140; acyl-CoA dehydrogenase: Reut_A1002, Reut_B3515, Reut_B3542, Reut_B3556, Reut_B4154, Reut_B4519, Reut_B4562, Reut_B4628, Reut_B5206, Reut_B5285, Reut_B5288, Reut_B5361, Reut_C6297, Reut_C6366; short-chain 2-methylacyl-CoA dehydrogenase: Reut_C6425.
- Links (S)-2-Methylbutanoyl-CoA and CoA. (S)-2-Methylbutanoyl-CoA + Enzyme N6-(dihydrolipoyl)lysine <=> CoA + [Dihydrolipoyllysine-residue (2-methylpropanoyl)transferase] S-(2-methylbutanoyl)dihydrolipoyllysine (R03174, EC 2.3.1.168). Catalysed by 2-oxoisovalerate dehydrogenase E2 component (dihydrolipoyl transacylase): Reut_B4978.
- (R)-3-(4-Hydroxyphenyl)lactate <=> 3-(4-Hydroxyphenyl)pyruvate. (R)-3-(4-Hydroxyphenyl)lactate + NAD+ <=> 3-(4-Hydroxyphenyl)pyruvate + NADH + H+ (R03337, EC 1.1.1.237). Catalysed by hydroxycarboxylate dehydrogenase B: Reut_A1498.
- (R)-3-(4-Hydroxyphenyl)lactate <=> 3-(4-Hydroxyphenyl)pyruvate. (R)-3-(4-Hydroxyphenyl)lactate + NADP+ <=> 3-(4-Hydroxyphenyl)pyruvate + NADPH + H+ (R03339, EC 1.1.1.237). Catalysed by hydroxycarboxylate dehydrogenase B: Reut_A1498.
- 5-Phosphoribosylamine <=> 5'-Phosphoribosylglycinamide. ATP + 5-Phosphoribosylamine + Glycine <=> ADP + Orthophosphate + 5'-Phosphoribosylglycinamide (R04144, EC 6.3.4.13). Catalysed by phosphoribosylamine---glycine ligase: Reut_A2523.
- 5'-Phosphoribosylglycinamide <=> 5'-Phosphoribosyl-N-formylglycinamide. 10-Formyltetrahydrofolate + 5'-Phosphoribosylglycinamide <=> Tetrahydrofolate + 5'-Phosphoribosyl-N-formylglycinamide (R04325, EC 2.1.2.2). Catalysed by phosphoribosylglycinamide formyltransferase 1: Reut_A2741.
- 5'-Phosphoribosyl-N-formylglycinamide <=> 2-(Formamido)-N1-(5'-phosphoribosyl)acetamidine. ATP + 5'-Phosphoribosyl-N-formylglycinamide + L-Glutamine + H2O <=> ADP + Orthophosphate + 2-(Formamido)-N1-(5'-phosphoribosyl)acetamidine + L-Glutamate (R04463, EC 6.3.5.3). Catalysed by phosphoribosylformylglycinamidine synthase: Reut_A1390.
- 2-(Formamido)-N1-(5'-phosphoribosyl)acetamidine <=> Aminoimidazole ribotide. ATP + 2-(Formamido)-N1-(5'-phosphoribosyl)acetamidine <=> ADP + Orthophosphate + Aminoimidazole ribotide (R04208, EC 6.3.3.1). Catalysed by phosphoribosylformylglycinamidine cyclo-ligase: Reut_A2773.
- Aminoimidazole ribotide <=> 5-Carboxyamino-1-(5-phospho-D-ribosyl)imidazole. ATP + Aminoimidazole ribotide + HCO3- <=> ADP + Orthophosphate + 5-Carboxyamino-1-(5-phospho-D-ribosyl)imidazole (R07404, EC 6.3.4.18). Catalysed by 5-(carboxyamino)imidazole ribonucleotide synthase: Reut_A0554.
- 5-Carboxyamino-1-(5-phospho-D-ribosyl)imidazole <=> 1-(5-Phospho-D-ribosyl)-5-amino-4-imidazolecarboxylate (R07405, EC 5.4.99.18). Catalysed by 5-(carboxyamino)imidazole ribonucleotide mutase: Reut_A0555.
- 1-(5-Phospho-D-ribosyl)-5-amino-4-imidazolecarboxylate <=> 1-(5'-Phosphoribosyl)-5-amino-4-(N-succinocarboxamide)-imidazole. ATP + 1-(5-Phospho-D-ribosyl)-5-amino-4-imidazolecarboxylate + L-Aspartate <=> ADP + Orthophosphate + 1-(5'-Phosphoribosyl)-5-amino-4-(N-succinocarboxamide)-imidazole (R04591, EC 6.3.2.6). Catalysed by phosphoribosylaminoimidazole-succinocarboxamide synthase: Reut_A0556.
- 1-(5'-Phosphoribosyl)-5-amino-4-(N-succinocarboxamide)-imidazole <=> 1-(5'-Phosphoribosyl)-5-amino-4-imidazolecarboxamide. 1-(5'-Phosphoribosyl)-5-amino-4-(N-succinocarboxamide)-imidazole <=> Fumarate + 1-(5'-Phosphoribosyl)-5-amino-4-imidazolecarboxamide (R04559, EC 4.3.2.2). Catalysed by adenylosuccinate lyase: Reut_A2819.
- 1-(5'-Phosphoribosyl)-5-amino-4-imidazolecarboxamide <=> 1-(5'-Phosphoribosyl)-5-formamido-4-imidazolecarboxamide. 10-Formyltetrahydrofolate + 1-(5'-Phosphoribosyl)-5-amino-4-imidazolecarboxamide <=> Tetrahydrofolate + 1-(5'-Phosphoribosyl)-5-formamido-4-imidazolecarboxamide (R04560, EC 2.1.2.3). Catalysed by phosphoribosylaminoimidazolecarboxamide formyltransferase / IMP cyclohydrolase: Reut_A0487.
- 5'-Phosphoribosylglycinamide <=> 5'-Phosphoribosyl-N-formylglycinamide. Formate + ATP + 5'-Phosphoribosylglycinamide <=> ADP + Orthophosphate + 5'-Phosphoribosyl-N-formylglycinamide (R06974, EC 6.3.1.21). Catalysed by phosphoribosylglycinamide formyltransferase 2: Reut_A1800.
- (2S,3S)-3-Hydroxy-2-methylbutanoyl-CoA <=> 2-Methylbut-2-enoyl-CoA. (2S,3S)-3-Hydroxy-2-methylbutanoyl-CoA <=> 2-Methylbut-2-enoyl-CoA + H2O (R04204, EC 4.2.1.17). Catalysed by enoyl-CoA hydratase: Reut_A3010.
- 2-Octaprenyl-6-methoxy-1,4-benzoquinone <=> 2-Octaprenyl-3-methyl-6-methoxy-1,4-benzoquinone. 2-Octaprenyl-6-methoxy-1,4-benzoquinone + S-Adenosyl-L-methionine <=> 2-Octaprenyl-3-methyl-6-methoxy-1,4-benzoquinone + S-Adenosyl-L-homocysteine (R04990). Catalysed by demethylmenaquinone methyltransferase / 2-methoxy-6-polyprenyl-1,4-benzoquinol methylase: Reut_A0431.
- Ethanol <=> Acetaldehyde. Ethanol + 2 Ferricytochrome c <=> 2 Ferrocytochrome c + Acetaldehyde + 2 H+ (R05198, EC 1.1.2.8). Catalysed by alcohol dehydrogenase (cytochrome c): Reut_A1784.
- 2-Octaprenyl-3-methyl-5-hydroxy-6-methoxy-1,4-benzoquinone <=> Ubiquinone-8. 2-Octaprenyl-3-methyl-5-hydroxy-6-methoxy-1,4-benzoquinone + S-Adenosyl-L-methionine <=> Ubiquinone-8 + S-Adenosyl-L-homocysteine (R05614, EC 2.1.1.64). Catalysed by 2-polyprenyl-6-hydroxyphenyl methylase / 3-demethylubiquinone-9 3-methyltransferase: Reut_A2580.
- Diplopterol <=> Squalene. Squalene + H2O <=> Diplopterol (R07323, EC 4.2.1.129). Catalysed by squalene-hopene/tetraprenyl-beta-curcumene cyclase: Reut_B4954.
- meso-2,3-Butanediol <=> (S)-Acetoin. meso-2,3-Butanediol + NAD+ <=> (S)-Acetoin + NADH + H+ (R10504, EC 1.1.1.-). Catalysed by (R,R)-butanediol dehydrogenase / meso-butanediol dehydrogenase / diacetyl reductase: Reut_A1825.
- Very-long-chain acyl-CoA <=> Very-long-chain alpha-carboxyacyl-CoA. ATP + Very-long-chain acyl-CoA + HCO3- <=> ADP + Orthophosphate + Very-long-chain alpha-carboxyacyl-CoA (R13256, EC 6.4.1.-). Catalysed by acetyl-CoA/propionyl-CoA/long-chain acyl-CoA carboxylase, biotin carboxylase, biotin carboxyl carrier protein: Reut_A2451.
- Dihydro-heme d1 <=> Heme d1. Dihydro-heme d1 + Acceptor <=> Heme d1 + Reduced acceptor (R12698). Catalysed by dihydro-heme d1 dehydrogenase: Reut_B5018.
- UDP-glucose <=> D-Glucose 1-phosphate. UTP + D-Glucose 1-phosphate <=> Diphosphate + UDP-glucose (R00289, EC 2.7.7.9). Catalysed by UTP--glucose-1-phosphate uridylyltransferase: Reut_A0862.
- D-Fructose <=> D-Fructose 6-phosphate. ATP + D-Fructose <=> ADP + D-Fructose 6-phosphate (R00760, EC 2.7.1.4). Catalysed by fructokinase: Reut_A1648.
- UDP-glucose <=> alpha,alpha'-Trehalose 6-phosphate. UDP-glucose + alpha-D-Glucose 6-phosphate <=> UDP + alpha,alpha'-Trehalose 6-phosphate (R02737, EC 2.4.1.15). Catalysed by trehalose 6-phosphate synthase: Reut_A0416.
- alpha,alpha'-Trehalose 6-phosphate <=> alpha,alpha-Trehalose. alpha,alpha'-Trehalose 6-phosphate + H2O <=> alpha,alpha-Trehalose + Orthophosphate (R02778, EC 3.1.3.12). Catalysed by trehalose 6-phosphate phosphatase: Reut_A0414.
- (S)-3-Methyl-2-oxopentanoic acid + Enzyme N6-(lipoyl)lysine <=> [Dihydrolipoyllysine-residue (2-methylpropanoyl)transferase] S-(2-methylbutanoyl)dihydrolipoyllysine + CO2 (R04225, EC 1.2.4.4). Catalysed by 2-oxoisovalerate dehydrogenase E1 component subunit alpha: Reut_B4976; 2-oxoisovalerate dehydrogenase E1 component subunit beta: Reut_B4977.
- Prephytoene diphosphate <=> all-trans-Phytoene + Diphosphate (R07270, EC 2.5.1.32). Catalysed by 15-cis-phytoene synthase: Reut_A1371.
- Enzyme N6-(dihydrolipoyl)lysine + NAD+ <=> Enzyme N6-(lipoyl)lysine + NADH + H+ (R07618, EC 1.8.1.4). Catalysed by dihydrolipoyl dehydrogenase: Reut_A1306, Reut_A2045, Reut_B4451.

## Other genes on the map
- Reut_A2266: phosphate:acyl-[acyl carrier protein] acyltransferase [K03621; EC 2.3.1.274]
- Reut_B5058: conserved hypothetical protein [K24843]

## Modules complete in this genome
- Valine/isoleucine biosynthesis, pyruvate => valine / 2-oxobutanoate => isoleucine (M00019)
- Cysteine biosynthesis, serine => cysteine (M00021)
- Shikimate pathway, phosphoenolpyruvate + erythrose-4P => chorismate (M00022)
- Tryptophan biosynthesis, chorismate => tryptophan (M00023)
- Phenylalanine biosynthesis, chorismate => phenylpyruvate => phenylalanine (M00024)
- Histidine biosynthesis, PRPP => histidine (M00026)
- Glyoxylate cycle (M00012)
- Threonine biosynthesis, aspartate => homoserine => threonine (M00018)
- Heme biosynthesis, plants and bacteria, glutamate => heme (M00121)
- Leucine biosynthesis, 2-oxoisovalerate => 2-oxoisocaproate (M00432)
- dTDP-L-Rha biosynthesis, Glc-1P => dTDP-L-Rha (M00793)
- Ubiquinone biosynthesis, O2-independent, prokaryotes, chorismate (+ polyprenyl-PP) => ubiquinol (M00989)

## Related pathways
- Glycolysis / Gluconeogenesis; Citrate cycle (TCA cycle); Pentose phosphate pathway; Ascorbate and aldarate metabolism; Mycolic acid biosynthesis; Steroid biosynthesis; Ubiquinone and other terpenoid-quinone biosynthesis; Arginine biosynthesis; Purine metabolism; Alanine, aspartate and glutamate metabolism; Glycine, serine and threonine metabolism; Monobactam biosynthesis; Cysteine and methionine metabolism; Valine, leucine and isoleucine degradation; Valine, leucine and isoleucine biosynthesis; Lysine biosynthesis; Penicillin and cephalosporin biosynthesis; Carbapenem biosynthesis; Histidine metabolism; Tryptophan metabolism; Phenylalanine, tyrosine and tryptophan biosynthesis; Novobiocin biosynthesis; Phosphonate and phosphinate metabolism; Cyanoamino acid metabolism; Starch and sucrose metabolism; Streptomycin biosynthesis; Polyketide sugar unit biosynthesis; Acarbose and validamycin biosynthesis; Glycerophospholipid metabolism; alpha-Linolenic acid metabolism; Glyoxylate and dicarboxylate metabolism; Butanoate metabolism; Riboflavin metabolism; Pantothenate and CoA biosynthesis; Porphyrin metabolism; Terpenoid backbone biosynthesis; Carotenoid biosynthesis; Sesquiterpenoid and triterpenoid biosynthesis; Biosynthesis of various alkaloids; Biosynthesis of various plant secondary metabolites
